superpathway of adenosylcobalamin salvage from cobinamide II in an organism or community that the file does not name
Subsystem of UTI89 (PaulineGHG/aucomana), a genome-scale metabolic model of an organism or community that the file does not name. It holds 4 reactions and 6 genes.

1. Adenosyl cobinamide phosphate guanyltransferase (COBINPGUANYLYLTRANS-RXN)
   H+ + adenosyl-cobinamide phosphate + GTP → adenosylcobinamide-GDP + diphosphate  (cytosol)
   Genes: UTI89_C2231

2. cobalamin 5'-phosphate synthase / cobalamin synthase (COBALAMIN5PSYN-RXN)
   adenosylcobinamide-GDP + α-ribazole 5'-phosphate → adenosylcobalamin 5'-phosphate + GMP + H+  (cytosol)
   Genes: UTI89_C2230

3. alpha-ribazole-5'-phosphate phosphatase (RXN-8770)
   adenosylcobalamin 5'-phosphate + H2O → adenosylcobalamin + phosphate  (cytosol)
   Genes: UTI89_C0641

4. CobT, subunit of dimethylbenzimidazole phosphoribosyltransferase (DMBPPRIBOSYLTRANS-RXN)
   β-nicotinate D-ribonucleotide + 5,6-dimethylbenzimidazole → α-ribazole 5'-phosphate + nicotinate + H+  (cytosol)
   Genes: (UTI89_C2229) or (UTI89_C1249) or (UTI89_C1248)

Genes: UTI89_C2230, UTI89_C2231, UTI89_C2229, UTI89_C1249, UTI89_C1248, UTI89_C0641